D-Alanine metabolism in Buchnera aphidicola str. Ak (Acyrthosiphon kondoi)
Subsystem of Path2Models BMID000000140633, a genome-scale metabolic model of Buchnera aphidicola str. Ak (Acyrthosiphon kondoi). It holds 1 reaction and 1 gene.
The model assigns no subsystems; reactions are grouped by the KEGG pathway of their KEGG reaction, so a group may be only a fragment of its pathway. Arrows are two-way because the pipeline did not curate directions.

- H(+) + D-alanyl-D-alanine + ADP + phosphate <=> 2 D-alanine zwitterion + ATP in the intracellular. D-alanine:D-alanine ligase (ADP-forming) (EC 6.3.2.4), encoded by BAKON_215.